Glycerolipid metabolism in Streptococcus mutans
Subsystem of 1309.331 (emmamglass/PATHGENN), a genome-scale metabolic model of Streptococcus mutans. It holds 7 reactions and 14 genes.
The model file names no subsystems; reactions are grouped by the subsystem or pathway that their identifiers have in BiGG, VMH, KEGG or MetaCyc, so a group may be only a fragment of its pathway.
Gene identifiers with a prefix, such as smu:SMU_877, appear to be sequence matches in KEGG and can belong to other species.

1. Digalactosyl-diacylglycerol galactohydrolase, EC 3.2.1.22
   2,3-Di-O-acyl-1-O-(6-O-alpha-D-galactosyl-beta-D-galactosyl)-D- glycerol + H2O <-> MGDG + alpha-D-Galactose  (cytosol)
   Genes: smu:SMU_877 or smut:SMUGS5_03905

2. Acyl-Coa:1,2-Diacyl-Sn-Glycerol O-Acyltransferase, EC 2.3.1.20
   Triglyceride + CoA <-> 1,2-Diacyl-sn-glycerol + Acyl-CoA  (cytosol)
   Genes: blin:BLSMQ_1071 or euz:DVS28_a1954

3. ATP:1,2-diacylglycerol 3-phosphotransferase, EC 2.7.1.107
   ATP + 1,2-Diacyl-sn-glycerol <-> ADP + H+ + 1,2-diacyl-sn-glycerol 3-phosphate  (cytosol)
   Genes: apr:Apre_0330 or smu:SMU_1542c

4. UDPglucose:1,2-diacylglycerol 3-D-glucosyltransferase, EC 2.4.1.157, 2.4.1.336
   UDP-glucose + 1,2-Diacyl-sn-glycerol <-> Glcbeta1->3acyl2Gro + UDP  (cytosol)
   Genes: pma:Pro_1819

5. Phosphatidylglycerol:Membrane-Derived-Oligosaccharide-D-Glucose Glycerophosphotransferase, EC 2.7.8.20
   Diglucosyl-diacylglycerol + Phosphatidylglycerol <-> Glycerophosphoglycoglycerolipid + 1,2-Diacyl-sn-glycerol  (cytosol)
   Genes: smc:SmuNN2025_1231 or orn:DV701_17895

6. Sn-Glycerol-3-Phosphate Phosphohydrolase, EC 3.1.3.21
   Glycerol-3-phosphate + H2O -> Glycerol + Phosphate  (cytosol)
   Genes: bcl:ABC0854 or apak:AP3564_14910

7. Glycerol:Nad+ 2-Oxidoreductase, EC 1.1.1.6
   NAD + Glycerol <-> Glycerone + NADH + H+  (cytosol)
   Genes: smu:SMU_1309c or smc:SmuNN2025_1646 or smc:SmuNN2025_1477